Transport in an organism or community that the file does not name
Subsystem of iSB1139_COBRA (jccvila/Estrelaetal2021_FunctionalAttractors), a genome-scale metabolic model of an organism or community that the file does not name. It holds 126 reactions and 279 genes.

1. 2-ketogluconate transporter
   2-dehydro-D-gluconate [extracellular] + H+ [extracellular] => 2-dehydro-D-gluconate [cytoplasm] + H+ [cytoplasm]
   Genes: 1_PFLU2713

2. SSuABC; alkanesulfonate ABC transport
   2-hydroxyethanesulfonate [extracellular] + ATP [cytoplasm] + H2O [cytoplasm] => 2-hydroxyethanesulfonate [cytoplasm] + ADP [cytoplasm] + phosphate [cytoplasm]
   Genes: 1_PFLU5854 and 1_PFLU5855 and 1_PFLU5857

3. MhpT; phenylpropionate transport__putative 3-phenylpropionate permease
   3-phenylpropionate [extracellular] + H+ [extracellular] => 3-phenylpropionate [cytoplasm] + H+ [cytoplasm]
   Genes: (1_PFLU3303) or (1_PFLU4337)

4. GABA permease__GABA permease
   4-aminobutyrate [extracellular] + H+ [extracellular] => 4-aminobutyrate [cytoplasm] + H+ [cytoplasm]
   Genes: (1_PFLU0315) or (1_PFLU2264)

5. DctA; citrate and C4-dicarboxylic acids transport protein (DAACS family)__DctA2; citrate and C4-dicarboxylic acids transport protein (DAACS family)
   acetate [extracellular] + H+ [extracellular] => acetate [cytoplasm] + H+ [cytoplasm]
   Genes: (1_PFLU4717) or (1_PFLU3500)

6. alpha-ketoglutarate permease__alpha-ketoglutarate permease
   alpha-ketoglutarate [extracellular] + H+ [extracellular] => alpha-ketoglutarate [cytoplasm] + H+ [cytoplasm]
   Genes: (1_PFLU1368) or (1_PFLU4955)

7. putative ammonia transport-related membrane protein__putative ammonium transport membrane protein__putative ammonium transport-related membrane protein
   ammonia [extracellular] + H+ [extracellular] => ammonia [cytoplasm] + H+ [cytoplasm]
   Genes: (1_PFLU1747) or (1_PFLU5952) or (1_PFLU2327)

8. FecBCDE; iron (III) dicitrate transport via ABC system
   ATP [cytoplasm] + 2 citrate [extracellular] + Fe3+ [extracellular] + H2O [cytoplasm] => ADP [cytoplasm] + 2 citrate [cytoplasm] + Fe3+ [cytoplasm] + H+ [cytoplasm] + phosphate [cytoplasm]
   Genes: 1_PFLU4088 and 1_PFLU4089 and 1_PFLU4090 and 1_PFLU4091

9. choline ABC transport system__high-affinity choline ABC transport system, membrane protein
   ATP [cytoplasm] + choline [extracellular] + H2O [cytoplasm] => ADP [cytoplasm] + choline [cytoplasm] + phosphate [cytoplasm]
   Genes: (1_PFLU0812 and 1_PFLU0813 and 1_PFLU0814 and 1_PFLU0815) or (1_PFLU5683)

10. L-/D-cysteine ABC transport
   ATP [cytoplasm] + D-cysteine [extracellular] + H2O [cytoplasm] => ADP [cytoplasm] + D-cysteine [cytoplasm] + phosphate [cytoplasm]
   Genes: 1_PFLU0246 and 1_PFLU0245 and 1_PFLU0244

11. D-methionine ABC transporter__MetI; methionine (L and D) transporter
   ATP [cytoplasm] + D-methionine [extracellular] + H2O [cytoplasm] => ADP [cytoplasm] + D-methionine [cytoplasm] + phosphate [cytoplasm]
   Genes: (1_PFLU0068 and 1_PFLU0069 and 1_PFLU0070) or (1_PFLU0239 and 1_PFLU0238 and 1_PFLU0237)

12. FbpAB; iron (II) transport via ABC system__Fe2+ transport via ABC
   ATP [cytoplasm] + Fe2+ [extracellular] + H2O [cytoplasm] => ADP [cytoplasm] + Fe2+ [cytoplasm] + phosphate [cytoplasm]
   Genes: (1_PFLU0527 and 1_PFLU0528) or (1_PFLU0590 and 1_PFLU0591 and 1_PFLU0592)

13. Branched-chain LivI / Bra ABC transporter system
   ATP [cytoplasm] + H2O [cytoplasm] + L-alanine [extracellular] => ADP [cytoplasm] + L-alanine [cytoplasm] + phosphate [cytoplasm]
   Genes: 1_PFLU1346 and 1_PFLU1342 and 1_PFLU1343 and 1_PFLU1344 and 1_PFLU1345

14. ENZRXN3EM-4704
   ATP [cytoplasm] + H2O [cytoplasm] + L-arabinose [extracellular] => ADP [cytoplasm] + L-arabinose [cytoplasm] + phosphate [cytoplasm]
   Genes: 1_PFLU4684 and 1_PFLU4682 and 1_PFLU4683

15. arginine/ornithine ABC transport system
   ATP [cytoplasm] + H2O [cytoplasm] + L-arginine [extracellular] => ADP [cytoplasm] + L-arginine [cytoplasm] + phosphate [cytoplasm]
   Genes: 1_PFLU1307 and 1_PFLU1308

16. arginine/ornithine antiporter
   L-arginine [extracellular] + L-ornithine [cytoplasm] <=> L-arginine [cytoplasm] + L-ornithine [extracellular]
   Genes: 1_PFLU4890

17. arginine/ornithine ABC transport system
   ATP [cytoplasm] + H2O [cytoplasm] + L-ornithine [extracellular] => ADP [cytoplasm] + L-ornithine [cytoplasm] + phosphate [cytoplasm]
   Genes: 1_PFLU1307 and 1_PFLU1308

18. choline/carnitine/glycine betaine ABC transport system
   ATP [cytoplasm] + H2O [cytoplasm] + L-carnitine [extracellular] => ADP [cytoplasm] + L-carnitine [cytoplasm] + phosphate [cytoplasm]
   Genes: 1_PFLU0812 and 1_PFLU0813 and 1_PFLU0814 and 1_PFLU0815

19. L-/D-cysteine ABC transport
   ATP [cytoplasm] + H2O [cytoplasm] + L-cysteine [extracellular] => ADP [cytoplasm] + L-cysteine [cytoplasm] + phosphate [cytoplasm]
   Genes: 1_PFLU0246 and 1_PFLU0245 and 1_PFLU0244

20. glutamate/glutamine ABC transport system__glutamate ABC transport system__Aap; general amino acid ABC transporter, EC 3.6.3.21
   ATP [cytoplasm] + H2O [cytoplasm] + L-glutamate [extracellular] => ADP [cytoplasm] + L-glutamate [cytoplasm] + phosphate [cytoplasm]
   Genes: (1_PFLU0229 and 1_PFLU0227 and 1_PFLU0228 and 1_PFLU0230) or (1_PFLU1139 and 1_PFLU1136 and 1_PFLU1137 and 1_PFLU1138) or (1_PFLU1000 and 1_PFLU1001 and 1_PFLU1002 and 1_PFLU1003)

21. putative glutamine ABC transporter__glutamate/glutamine ABC transport system, EC 3.6.3.21
   ATP [cytoplasm] + H2O [cytoplasm] + L-glutamine [extracellular] => ADP [cytoplasm] + L-glutamine [cytoplasm] + phosphate [cytoplasm]
   Genes: (1_PFLU3584 and 1_PFLU3582 and 1_PFLU3583) or (1_PFLU0229 and 1_PFLU0227 and 1_PFLU0228 and 1_PFLU0230)

22. histidine ABC transport__Histidine ABC transporter__putative histidine ABC transport system, membrane protein__Histidine transport ABC__Aap; general amino acid ABC transporter, EC 3.6.3.21
   ATP [cytoplasm] + H2O [cytoplasm] + L-histidine [extracellular] => ADP [cytoplasm] + L-histidine [cytoplasm] + phosphate [cytoplasm]
   Genes: (1_PFLU4761 and 1_PFLU4763 and 1_PFLU4764 and 1_PFLU4765) or (1_PFLU5633 and 1_PFLU5634 and 1_PFLU5635 and 1_PFLU5636) or (1_PFLU0363 and 1_PFLU0362 and 1_PFLU0364 and 1_PFLU0365 and 1_PFLU0368) or (1_PFLU0314 and 1_PFLU0313 and 1_PFLU0311 and 1_PFLU0312) or (1_PFLU1000 and 1_PFLU1001 and 1_PFLU1002 and 1_PFLU1003)

23. Branched-chain LivI / Bra ABC transporter system__high-affinity branched-chain amino acid transport system__high-affinity branched-chain amino acid transport system__putative branched-chain amino acid ABC transport system__putative branched-chain amino acid ABC transporter, periplasmic amino acid- binding protein__Aap; general amino acid ABC transporter
   ATP [cytoplasm] + H2O [cytoplasm] + L-isoleucine [extracellular] => ADP [cytoplasm] + L-isoleucine [cytoplasm] + phosphate [cytoplasm]
   Genes: (1_PFLU1346 and 1_PFLU1342 and 1_PFLU1343 and 1_PFLU1344 and 1_PFLU1345) or (1_PFLU0588 and 1_PFLU0584 and 1_PFLU0585 and 1_PFLU0586 and 1_PFLU0587) or (1_PFLU0554 and 1_PFLU0553 and 1_PFLU0551 and 1_PFLU0552 and 1_PFLU0555 and 1_PFLU0556) or (1_PFLU3855 and 1_PFLU3853 and 1_PFLU3852 and 1_PFLU3854 and 1_PFLU3856) or (1_PFLU3423 and 1_PFLU3421 and 1_PFLU3420 and 1_PFLU3422) or (1_PFLU1000 and 1_PFLU1001 and 1_PFLU1002 and 1_PFLU1003)

24. Branched-chain LivI / Bra ABC transporter system__high-affinity branched-chain amino acid transport system__high-affinity branched-chain amino acid transport system__putative branched-chain amino acid ABC transport system__High-affinity branched-chain amino acid transporter__branched-chain amino acid transport system II carrier protein__Aap; general amino acid ABC transporter
   ATP [cytoplasm] + H2O [cytoplasm] + L-leucine [extracellular] => ADP [cytoplasm] + L-leucine [cytoplasm] + phosphate [cytoplasm]
   Genes: (1_PFLU1346 and 1_PFLU1342 and 1_PFLU1343 and 1_PFLU1344 and 1_PFLU1345) or (1_PFLU0588 and 1_PFLU0584 and 1_PFLU0585 and 1_PFLU0586 and 1_PFLU0587) or (1_PFLU0554 and 1_PFLU0553 and 1_PFLU0551 and 1_PFLU0552 and 1_PFLU0555 and 1_PFLU0556) or (1_PFLU3855 and 1_PFLU3853 and 1_PFLU3852 and 1_PFLU3854 and 1_PFLU3856) or (1_PFLU3423 and 1_PFLU3421 and 1_PFLU3420 and 1_PFLU3422) or (1_PFLU1000 and 1_PFLU1001 and 1_PFLU1002 and 1_PFLU1003)

25. histidine/lysine ABC transport, EC 3.6.3.21
   ATP [cytoplasm] + H2O [cytoplasm] + L-lysine [extracellular] => ADP [cytoplasm] + L-lysine [cytoplasm] + phosphate [cytoplasm]
   Genes: 1_PFLU4761 and 1_PFLU4763 and 1_PFLU4764 and 1_PFLU4765

26. MetI; methionine (L and D) transporter
   ATP [cytoplasm] + H2O [cytoplasm] + L-methionine [extracellular] => ADP [cytoplasm] + L-methionine [cytoplasm] + phosphate [cytoplasm]
   Genes: 1_PFLU0239 and 1_PFLU0238 and 1_PFLU0237

27. glycine betaine/L-proline ABC transporter, substrate-binding periplasmic protein__putative glycine betaine/L-proline ABC transporter, substrate-binding periplasmic protein__ENZRXN3EM-4697__putative glycine betaine/L-proline-binding protein ABC transporter component
   ATP [cytoplasm] + H2O [cytoplasm] + L-proline [extracellular] => ADP [cytoplasm] + L-proline [cytoplasm] + phosphate [cytoplasm]
   Genes: (1_PFLU2592) or (1_PFLU2935) or (1_PFLU5680 and 1_PFLU5681 and 1_PFLU5682) or (1_PFLU4652)

28. Branched-chain LivI / Bra ABC transporter system
   ATP [cytoplasm] + L-threonine [extracellular] => ADP [cytoplasm] + L-threonine [cytoplasm] + phosphate [cytoplasm]
   Genes: 1_PFLU1346 and 1_PFLU1342 and 1_PFLU1343 and 1_PFLU1344 and 1_PFLU1345

29. Branched-chain LivI / Bra ABC transporter system__high-affinity branched-chain amino acid transport system__high-affinity branched-chain amino acid transport system__putative branched-chain amino acid ABC transport system__High-affinity branched-chain amino acid ABC transporter__Aap; general amino acid ABC transporter
   ATP [cytoplasm] + H2O [cytoplasm] + L-valine [extracellular] => ADP [cytoplasm] + L-valine [cytoplasm] + phosphate [cytoplasm]
   Genes: (1_PFLU1346 and 1_PFLU1342 and 1_PFLU1343 and 1_PFLU1344 and 1_PFLU1345) or (1_PFLU0588 and 1_PFLU0584 and 1_PFLU0585 and 1_PFLU0586 and 1_PFLU0587) or (1_PFLU0554 and 1_PFLU0553 and 1_PFLU0551 and 1_PFLU0552 and 1_PFLU0555 and 1_PFLU0556) or (1_PFLU3855 and 1_PFLU3853 and 1_PFLU3852 and 1_PFLU3854 and 1_PFLU3856) or (1_PFLU3423 and 1_PFLU3421 and 1_PFLU3420 and 1_PFLU3422) or (1_PFLU1000 and 1_PFLU1001 and 1_PFLU1002 and 1_PFLU1003)

30. Phosphate ABC transporter__phosphate ABC transport system, EC 3.6.3.27
   ATP [cytoplasm] + H2O [cytoplasm] + phosphate [extracellular] => ADP [cytoplasm] + 2 phosphate [cytoplasm]
   Genes: (1_PFLU6044 and 1_PFLU6048 and 1_PFLU6045 and 1_PFLU6046 and 1_PFLU6047 and 1_PFLU6049) or (1_PFLU3315 and 1_PFLU3316 and 1_PFLU3317 and 1_PFLU3318)

31. Taurine ABC transporter
   ATP [cytoplasm] + H2O [cytoplasm] + taurine [extracellular] => ADP [cytoplasm] + phosphate [cytoplasm] + taurine [cytoplasm]
   Genes: 1_PFLU0255 and 1_PFLU0254 and 1_PFLU0253

32. sulfate/thiosulfate ABC transport system__sulfate ABC transport system, EC 3.6.3.25
   ATP [cytoplasm] + H2O [cytoplasm] + thiosulfate [extracellular] => ADP [cytoplasm] + phosphate [cytoplasm] + thiosulfate [cytoplasm]
   Genes: (1_PFLU0190 and 1_PFLU0187 and 1_PFLU0188 and 1_PFLU0189) or (1_PFLU1796 and 1_PFLU1797 and 1_PFLU1798)

33. Zn2+ ABC transporter
   ATP [cytoplasm] + H2O [cytoplasm] + Zn2+ [extracellular] => ADP [cytoplasm] + phosphate [cytoplasm] + Zn2+ [cytoplasm]
   Genes: 1_PFLU0076 and 1_PFLU0073 and 1_PFLU0074

34. D-glucose transport via ABC system
   ATP [cytoplasm] + beta-D-glucose [extracellular] => ADP [cytoplasm] + beta-D-glucose [cytoplasm] + phosphate [cytoplasm]
   Genes: 1_PFLU4842 and 1_PFLU4843 and 1_PFLU4844 and 1_PFLU4845 and 1_PFLU4846

35. putative calcium/proton antiporter membrane protein
   Ca2+ [cytoplasm] + 2 H+ [extracellular] => Ca2+ [extracellular] + 2 H+ [cytoplasm]
   Genes: 1_PFLU0668

36. putative chloride transport-related membrane protein__putative chloride transport channel, membrane protein
   chloride [extracellular] + H+ [extracellular] => chloride [cytoplasm] + H+ [cytoplasm]
   Genes: (1_PFLU1908) or (1_PFLU2490)

37. putative choline/betaine transport-related membrane protein__BetT; choline transport via proton symport (periplasm)
   choline [extracellular] + H+ [extracellular] => choline [cytoplasm] + H+ [cytoplasm]
   Genes: (1_PFLU0249) or (1_PFLU5683)

38. DctA; citrate and C4-dicarboxylic acids transport protein (DAACS family)__DctA2; citrate and C4-dicarboxylic acids transport protein (DAACS family)__citrate-proton symporter__putative citrate transporter
   citrate [extracellular] + H+ [extracellular] => citrate [cytoplasm] + H+ [cytoplasm]
   Genes: (1_PFLU4717) or (1_PFLU3500) or (1_PFLU1489) or (1_PFLU3061 and 1_PFLU3062)

39. CO2 diffusion
   CO2 [extracellular] <=> CO2 [cytoplasm]

40. Cobalamin ABC tranporter
   ATP [cytoplasm] + coenzyme B12 [extracellular] + H2O [cytoplasm] => ADP [cytoplasm] + coenzyme B12 [cytoplasm] + phosphate [cytoplasm]
   Genes: 1_PFLU4219 and 1_PFLU4220 and 1_PFLU4221

41. CodB; cytosine permease
   cytosine [extracellular] + H+ [extracellular] => cytosine [cytoplasm] + H+ [cytoplasm]
   Genes: 1_PFLU2111

42. D-serine/D-alanine/glycine transporter__putative D-serine/D-alanine/glycine transporter
   D-alanine [extracellular] + H+ [extracellular] => D-alanine [cytoplasm] + H+ [cytoplasm]
   Genes: (1_PFLU2013) or (1_PFLU3375)

43. glycolate/lactate permease
   D-lactate [extracellular] + H+ [extracellular] => D-lactate [cytoplasm] + H+ [cytoplasm]
   Genes: 1_PFLU5278

44. citrate and C4-dicarboxylic acids transport protein (DAACS family)__DctA2; citrate and C4-dicarboxylic acids transport protein (DAACS family)
   D-malate [extracellular] + H+ [extracellular] => D-malate [cytoplasm] + H+ [cytoplasm]
   Genes: (1_PFLU4717) or (1_PFLU3500)

45. D-ribose ABC transporter__putative ribose transport system__Ribose ABC transporter; RbsABC__putative ribose ABC transporter
   ATP [cytoplasm] + D-ribose [extracellular] + H2O [cytoplasm] => ADP [cytoplasm] + D-ribose [cytoplasm] + phosphate [cytoplasm]
   Genes: (1_PFLU3119 and 1_PFLU3118 and 1_PFLU3117) or (1_PFLU4158 and 1_PFLU4159 and 1_PFLU4160) or (1_PFLU3728 and 1_PFLU3727 and 1_PFLU3726) or (1_PFLU3994 and 1_PFLU3995 and 1_PFLU3996)

46. putative ribokinase, EC 2.7.1.15
   ATP + D-ribose => ADP + D-ribose-5-phosphate  (cytoplasm)
   Genes: 1_PFLU4156

47. putative ribose transport system permease protein
   D-ribose [extracellular] + H+ [extracellular] => D-ribose [cytoplasm] + H+ [cytoplasm]
   Genes: 1_PFLU3726

48. D-serine/D-alanine/glycine transporter__putative D-serine/D-alanine/glycine transporter
   D-serine [extracellular] + H+ [extracellular] => D-serine [cytoplasm] + H+ [cytoplasm]
   Genes: (1_PFLU2013) or (1_PFLU3375)

49. XylFGH D-xylose ABC transporter
   ATP [cytoplasm] + D-xylose [extracellular] + H2O [cytoplasm] => ADP [cytoplasm] + D-xylose [cytoplasm] + phosphate [cytoplasm]
   Genes: 1_PFLU2298 and 1_PFLU2299 and 1_PFLU2300

50. SSuABC; alkanesulfonate ABC transport
   ATP [cytoplasm] + ethanesulfonate [extracellular] + H2O [cytoplasm] => ADP [cytoplasm] + ethanesulfonate [cytoplasm] + phosphate [cytoplasm]
   Genes: 1_PFLU5854 and 1_PFLU5855 and 1_PFLU5857

51. DctA; citrate and C4-dicarboxylic acids transport protein (DAACS family)__DctA2; citrate and C4-dicarboxylic acids transport protein (DAACS family)
   fumarate [extracellular] + 2 H+ [extracellular] => fumarate [cytoplasm] + 2 H+ [cytoplasm]
   Genes: (1_PFLU4717) or (1_PFLU3500)

52. GntP; gluconate permease__putative gluconate permease__putative putative gluconate permease__putative gluconate transport-related membrane protein
   gluconate [extracellular] + H+ [extracellular] => gluconate [cytoplasm] + H+ [cytoplasm]
   Genes: (1_PFLU2355) or (1_PFLU4810) or (1_PFLU5180) or (1_PFLU0695)

53. glycerol uptake facilitator protein
   glyceraldehyde [extracellular] => glyceraldehyde [cytoplasm]
   Genes: 1_PFLU1143

54. glycerol uptake facilitator protein
   glycerol [extracellular] => glycerol [cytoplasm]
   Genes: 1_PFLU1143

55. putative glycine betaine/L-proline-binding protein ABC transporter component__glycine betaine/L-proline ABC transporter, substrate-binding periplasmic protein__putative glycine betaine/L-proline ABC transporter, substrate-binding periplasmic protein__ENZRXN3EM-4698
   ATP [cytoplasm] + glycine betaine [extracellular] + H2O [cytoplasm] => ADP [cytoplasm] + glycine betaine [cytoplasm] + phosphate [cytoplasm]
   Genes: (1_PFLU4652) or (1_PFLU2592) or (1_PFLU2935) or (1_PFLU5680 and 1_PFLU5681 and 1_PFLU5682)

56. putative choline/betaine transport-related membrane protein__putative proline/betaine transporter__proline/betaine transporter
   glycine betaine [extracellular] + H+ [extracellular] => glycine betaine [cytoplasm] + H+ [cytoplasm]
   Genes: (1_PFLU0249) or (1_PFLU3383) or (1_PFLU3438)

57. Aap; general amino acid ABC transporter
   ATP [cytoplasm] + glycine [extracellular] + H2O [cytoplasm] => ADP [cytoplasm] + glycine [cytoplasm] + phosphate [cytoplasm]
   Genes: 1_PFLU1000 and 1_PFLU1001 and 1_PFLU1002 and 1_PFLU1003

58. D-serine/D-alanine/glycine transporter__putative D-serine/D-alanine/glycine transporter
   glycine [extracellular] + H+ [extracellular] => glycine [cytoplasm] + H+ [cytoplasm]
   Genes: (1_PFLU2013) or (1_PFLU3375)

59. glycolate permease
   glycolate [extracellular] + H+ [extracellular] => glycolate [cytoplasm] + H+ [cytoplasm]
   Genes: 1_PFLU5278

60. NhaA; sodium / proton antiporter
   H+ [extracellular] + Na+ [cytoplasm] <=> H+ [cytoplasm] + Na+ [extracellular]
   Genes: 1_PFLU1332

61. hydrogen transport diffusion
   H2 [extracellular] => H2 [cytoplasm]

62. H2O transport via diffusion (periplasm)
   H2O [extracellular] => H2O [cytoplasm]

63. bicarbonate transport (Na/HCO3 cotransport)
   HCO3- [extracellular] + Na+ [extracellular] => HCO3- [cytoplasm] + Na+ [cytoplasm]

64. cytochrome C biogenesis, heme exporter protein B
   heme [cytoplasm] => heme [extracellular]
   Genes: 1_PFLU1759

65. putative mercury uptake protein
   Hg0 [extracellular] => Hg0 [cytoplasm]
   Genes: 1_MERC

66. putative amino acid exporter (homoserine, HSL)
   H+ [cytoplasm] + homoserine [cytoplasm] <=> H+ [extracellular] + homoserine [extracellular]
   Genes: 1_PFLU3651

67. citrate-proton symporter
   H+ [extracellular] + isocitrate [extracellular] <=> H+ [cytoplasm] + isocitrate [cytoplasm]
   Genes: 1_PFLU1489

68. potassium-transporting ATPase, EC 3.6.3.12
   ATP [cytoplasm] + H2O [cytoplasm] + K+ [extracellular] => ADP [cytoplasm] + K+ [cytoplasm] + phosphate [cytoplasm]
   Genes: 1_PFLU1678 and 1_PFLU1677 and 1_PFLU1676 Closed in the default model.

69. low affinity potassium transport system protein__putative potassium efflux system protein__putative potassium-efflux system, membrane protein__trk system potassium uptake protein trkA__putative pH adaptation potassium efflux protein
   H+ [extracellular] + K+ [extracellular] => H+ [cytoplasm] + K+ [cytoplasm]
   Genes: (1_PFLU1204) or (1_PFLU0445) or (1_PFLU2448) or (1_PFLU0015) or (1_PFLU3865 and 1_PFLU3866 and 1_PFLU3867 and 1_PFLU3868)

70. putative amino acid transport-related membrane protein
   L-alanine [extracellular] + Na+ [extracellular] => L-alanine [cytoplasm] + Na+ [cytoplasm]
   Genes: 1_PFLU6058

71. AraFGH; L-arabinose ABC transporter
   ATP [cytoplasm] + H2O [cytoplasm] + L-arabinose [extracellular] => ADP [cytoplasm] + L-arabinose [cytoplasm] + phosphate [cytoplasm]
   Genes: 1_PFLU4682 and 1_PFLU4683 and 1_PFLU4684

72. Aap; general amino acid ABC transporter__ENZRXN3EM-4723
   ATP [cytoplasm] + H2O [cytoplasm] + L-aspartate [extracellular] => ADP [cytoplasm] + L-aspartate [cytoplasm] + phosphate [cytoplasm]
   Genes: (1_PFLU1000 and 1_PFLU1001 and 1_PFLU1002 and 1_PFLU1003) or (1_PFLU1139 and 1_PFLU1136 and 1_PFLU1137 and 1_PFLU1138)

73. GltP; proton glutamate/aspartate symport protein__Aspartate transport via proton symport (2 H) (periplasm); DctA
   H+ [extracellular] + L-aspartate [extracellular] => H+ [cytoplasm] + L-aspartate [cytoplasm]
   Genes: (1_PFLU0093) or (1_PFLU4717)

74. putative proton glutamate symport protein__proton glutamate symport protein
   H+ [extracellular] + L-glutamate [extracellular] => H+ [cytoplasm] + L-glutamate [cytoplasm]
   Genes: (1_PFLU4294) or (1_PFLU0093)

75. glutamine high-affinity transport system
   H+ [extracellular] + L-glutamine [extracellular] => H+ [cytoplasm] + L-glutamine [cytoplasm]
   Genes: 1_PFLU2617 and 1_PFLU2618 and 1_PFLU2619 and 1_PFLU2620

76. High-affinity branched-chain amino acid transporter__branched-chain amino acid transport system II carrier protein
   H+ [extracellular] + L-isoleucine [extracellular] => H+ [cytoplasm] + L-isoleucine [cytoplasm]
   Genes: (1_PFLU2943) or (1_PFLU1825)

77. glycolate/lactate permease
   H+ [extracellular] + L-lactate [extracellular] => H+ [cytoplasm] + L-lactate [cytoplasm]
   Genes: 1_PFLU5278

78. High-affinity branched-chain amino acid transporter__branched-chain amino acid transport system II carrier protein
   H+ [extracellular] + L-leucine [extracellular] => H+ [cytoplasm] + L-leucine [cytoplasm]
   Genes: (1_PFLU2943) or (1_PFLU1825)

79. aromatic amino acid transport protein__aromatic amino acid transport; AroP2
   H+ [extracellular] + L-phenylalanine [extracellular] => H+ [cytoplasm] + L-phenylalanine [cytoplasm]
   Genes: (1_PFLU4870) or (1_PFLU5197)

80. putative amino acid transport-related, membrane protein__proline permease__putative proline/betaine transporter__proline/betaine transporter
   H+ [extracellular] + L-proline [extracellular] => H+ [cytoplasm] + L-proline [cytoplasm]
   Genes: (1_PFLU1674) or (1_PFLU1103) or (1_PFLU3383) or (1_PFLU3438)

81. serine transporter__serine transporter
   H+ [extracellular] + L-serine [extracellular] => H+ [cytoplasm] + L-serine [cytoplasm]
   Genes: (1_PFLU1034) or (1_PFLU3490)

82. aromatic amino acid transport protein__aromatic amino acid transport; AroP2
   H+ [extracellular] + L-tryptophan [extracellular] => H+ [cytoplasm] + L-tryptophan [cytoplasm]
   Genes: (1_PFLU4870) or (1_PFLU5197)

83. aromatic amino acid transport protein__aromatic amino acid transport; AroP2
   H+ [extracellular] + L-tyrosine [extracellular] => H+ [cytoplasm] + L-tyrosine [cytoplasm]
   Genes: (1_PFLU4870) or (1_PFLU5197)

84. branched-chain amino acid transport system II carrier protein__High-affinity branched-chain amino acid transporter
   H+ [extracellular] + L-valine [extracellular] => H+ [cytoplasm] + L-valine [cytoplasm]
   Genes: (1_PFLU1825) or (1_PFLU2943)

85. citrate and C4-dicarboxylic acids transport protein (DAACS family)__DctA2; citrate and C4-dicarboxylic acids transport protein (DAACS family)
   2 H+ [extracellular] + malate [extracellular] => 2 H+ [cytoplasm] + malate [cytoplasm]
   Genes: (1_PFLU4717) or (1_PFLU3500)

86. Malate ABC transporter
   ATP [cytoplasm] + H2O [cytoplasm] + malate [extracellular] => ADP [cytoplasm] + malate [cytoplasm] + phosphate [cytoplasm]
   Genes: 1_PFLU1868 and 1_PFLU1869 and 1_PFLU1871 and 1_PFLU1873

87. putative malonate transporter
   2 H+ [extracellular] + malonate [extracellular] => 2 H+ [cytoplasm] + malonate [cytoplasm]
   Genes: 1_PFLU5735 and 1_PFLU5736

88. Maltose ABC transporter
   ATP [cytoplasm] + H2O [cytoplasm] + maltose [extracellular] => ADP [cytoplasm] + maltose [cytoplasm] + phosphate [cytoplasm]
   Genes: 1_PFLU4842 and 1_PFLU4843 and 1_PFLU4844 and 1_PFLU4845 and 1_PFLU4846

89. Mannitol ABC transporter
   ATP [cytoplasm] + H2O [cytoplasm] + mannitol [extracellular] => ADP [cytoplasm] + mannitol [cytoplasm] + phosphate [cytoplasm]
   Genes: 1_PFLU2742 and 1_PFLU2743 and 1_PFLU2744 and 1_PFLU2745

90. Mannitol/mannose ABC transporter
   ATP [cytoplasm] + H2O [cytoplasm] + mannose [extracellular] => ADP [cytoplasm] + mannose [cytoplasm] + phosphate [cytoplasm]
   Genes: 1_PFLU2742 and 1_PFLU2743 and 1_PFLU2744 and 1_PFLU2745

91. SSuABC; alkanesulfonate ABC transport
   ATP [cytoplasm] + H2O [cytoplasm] + methanesulfonate [extracellular] => ADP [cytoplasm] + methanesulfonate [cytoplasm] + phosphate [cytoplasm]
   Genes: 1_PFLU5854 and 1_PFLU5855 and 1_PFLU5857

92. Mg(2+) transport ATPase protein B__magnesium transporting ATPase, EC 3.6.3.2
   ATP [cytoplasm] + H2O [cytoplasm] + Mg2+ [extracellular] => ADP [cytoplasm] + Mg2+ [cytoplasm] + phosphate [cytoplasm]
   Genes: (1_PFLU2957) or (1_PFLU2178 and 1_PFLU2179)

93. Mg(2+)/citrate complex transporter__putative Mg(2+) transporter
   citrate [extracellular] + H+ [extracellular] + Mg2+ [extracellular] => citrate [cytoplasm] + H+ [cytoplasm] + Mg2+ [cytoplasm]
   Genes: (1_PFLU4350) or (1_PFLU2759)

94. MgtE; magnesium transporter
   Mg2+ [extracellular] => Mg2+ [cytoplasm]
   Genes: 1_PFLU4745

95. MntH; manganese transporter
   Mn2+ [extracellular] => Mn2+ [cytoplasm]
   Genes: 1_PFLU2457

96. molybdenum ABC transport
   ATP [cytoplasm] + H2O [cytoplasm] + Mo2+ [extracellular] => ADP [cytoplasm] + Mo2+ [cytoplasm] + phosphate [cytoplasm]
   Genes: 1_PFLU2969 and 1_PFLU2970 and 1_PFLU2971

97. sodium/proline symporter (proline permease)
   L-proline [extracellular] + Na+ [extracellular] => L-proline [cytoplasm] + Na+ [cytoplasm]
   Genes: 1_PFLU0452

98. putative nicotinamide mononucleotide transporter
   H+ [extracellular] + nicotinamide mononucleotide [extracellular] <=> H+ [cytoplasm] + nicotinamide mononucleotide [cytoplasm]
   Genes: 1_PFLU2807

99. putative nitrate/nitrite transporter
   H+ [extracellular] + nitrite [extracellular] => H+ [cytoplasm] + nitrite [cytoplasm]
   Genes: 1_PFLU4609 and 1_PFLU4607

100. putative nitrate/nitrite transporter
   H+ [extracellular] + NO3- [extracellular] => H+ [cytoplasm] + NO3- [cytoplasm]
   Genes: 1_PFLU4609 and 1_PFLU4607

101. O2 transport in via diffusion
   O2 [extracellular] => O2 [cytoplasm]

102. putative oligopeptide transport protein (ABC superfamily, membrane)
   ATP [cytoplasm] + H2O [cytoplasm] + oligopeptide [extracellular] => ADP [cytoplasm] + oligopeptide [cytoplasm] + phosphate [cytoplasm]
   Genes: 1_PFLU2637

103. SSuABC; alkanesulfonate ABC transport
   ATP [cytoplasm] + H2O [cytoplasm] + pentanesulfonate [extracellular] => ADP [cytoplasm] + pentanesulfonate [cytoplasm] + phosphate [cytoplasm]
   Genes: 1_PFLU5854 and 1_PFLU5855 and 1_PFLU5857

104. ATP synthase (F0F1), EC 3.6.3.14
   ADP [cytoplasm] + 4 H+ involved in electron transport and ATP generation [extracellular] + phosphate [cytoplasm] <=> ATP [cytoplasm] + 4 H+ involved in electron transport and ATP generation [cytoplasm] + H2O [cytoplasm]
   Genes: 1_PFLU6124 and 1_PFLU6123 and 1_PFLU6122 and 1_PFLU6121 and 1_PFLU6120 and 1_PFLU6119 and 1_PFLU6118 and 1_PFLU6117 and 1_PFLU6125

105. putative phosphate transporter__low-affinity inorganic phosphate transport membrane protein
   H+ [extracellular] + phosphate [extracellular] => H+ [cytoplasm] + phosphate [cytoplasm]
   Genes: (1_PFLU4794) or (1_PFLU1359)

106. phosphonate ABC transporter, EC 3.6.3.28
   ATP [cytoplasm] + H2O [cytoplasm] + phosphonate [extracellular] => ADP [cytoplasm] + phosphate [cytoplasm] + phosphonate [cytoplasm]
   Genes: 1_PFLU1779 and 1_PFLU1778 and 1_PFLU1777 and 1_PFLU1785 and 1_PFLU1786

107. 4-hydroxybenzoate transporter__P-hydroxybenzoate transpoter
   H+ [extracellular] + p-hydroxybenzoate [extracellular] => H+ [cytoplasm] + p-hydroxybenzoate [cytoplasm]
   Genes: (1_PFLU1362) or (1_PFLU1028)

108. Polyamine ABC transporter__putrescine ABC transporter, substrate-binding protein__Putrescine ABC transport system, PotFGHI
   ATP [cytoplasm] + H2O [cytoplasm] + putrescine [extracellular] => ADP [cytoplasm] + phosphate [cytoplasm] + putrescine [cytoplasm]
   Genes: (1_PFLU5565 and 1_PFLU5566 and 1_PFLU5567 and 1_PFLU5568) or (1_PFLU2564) or (1_PFLU5845 and 1_PFLU5844 and 1_PFLU5841 and 1_PFLU5842 and 1_PFLU5843)

109. GlpT; glycerol-3-phosphate : phosphate antiporter
   phosphate [cytoplasm] + sn-glycerol-3-phosphate [extracellular] => phosphate [extracellular] + sn-glycerol-3-phosphate [cytoplasm]
   Genes: 1_PFLU5893

110. Polyamine ABC transporter
   ATP [cytoplasm] + H2O [cytoplasm] + spermidine [extracellular] => ADP [cytoplasm] + phosphate [cytoplasm] + spermidine [cytoplasm]
   Genes: 1_PFLU5565 and 1_PFLU5566 and 1_PFLU5567 and 1_PFLU5568

111. putative putative integral membrane sulphate transporter__Sulfate permease
   2 H+ [extracellular] + sulfate [extracellular] => 2 H+ [cytoplasm] + sulfate [cytoplasm]
   Genes: (1_PFLU5182) or (1_PFLU5163)

112. putative Sodium:sulfate symporter
   2 Na+ [extracellular] + sulfate [extracellular] => 2 Na+ [cytoplasm] + sulfate [cytoplasm]
   Genes: 1_PFLU3956 and 1_PFLU3957 and 1_PFLU3958 and 1_PFLU3959

113. sulfate ABC transport system__sulfate/thiosulfate ABC transport system, EC 3.6.3.25
   ATP [cytoplasm] + H2O [cytoplasm] + sulfate [extracellular] => ADP [cytoplasm] + phosphate [cytoplasm] + sulfate [cytoplasm]
   Genes: (1_PFLU1796 and 1_PFLU1797 and 1_PFLU1798) or (1_PFLU0190 and 1_PFLU0187 and 1_PFLU0188 and 1_PFLU0189)

114. Xanthine/uracil permeases family protein__uracil permease
   H+ [extracellular] + uracil [extracellular] => H+ [cytoplasm] + uracil [cytoplasm]
   Genes: (1_PFLU4355) or (1_PFLU0898)

115. Xanthine/uracil permeases family protein__putative purine transport-related permease
   H+ [extracellular] + xanthine [extracellular] => H+ [cytoplasm] + xanthine [cytoplasm]
   Genes: (1_PFLU4355) or (1_PFLU0673)

116. zinc transport protein
   H+ [cytoplasm] + Zn2+ [extracellular] => H+ [extracellular] + Zn2+ [cytoplasm]
   Genes: 1_PFLU4616

117. Glucose PTS, glucose-specific IIBC component
   a protein-Ntau-phospho-L-histidine [cytoplasm] + beta-D-glucose [extracellular] => a protein-histidine [cytoplasm] + beta-D-glucose-6-phosphate [cytoplasm]
   Genes: 1_PFLU5028

118. phosphoenolpyruvate-protein phosphotransferase, EC 2.7.3.9
   a protein-histidine + phosphoenolpyruvate <=> a protein-Ntau-phospho-L-histidine + pyruvate  (cytoplasm)
   Genes: 1_PFLU5819

119. Fructose PTS, fructose-specific IIBC component, EC 2.7.1.69
   a protein-Ntau-phospho-L-histidine [cytoplasm] + D-fructose [extracellular] => a protein-histidine [cytoplasm] + fructose-1-phosphate [cytoplasm]
   Genes: 1_PFLU0806 and 1_PFLU0804

120. Transport of trehalose
   a protein-Ntau-phospho-L-histidine [cytoplasm] + trehalose [extracellular] => a protein-histidine [cytoplasm] + trehalose 6-phosphate [cytoplasm]
   Genes: 1_PFLU5040

121. Heme ABC transporter
   ATP [cytoplasm] + H2O [cytoplasm] + protoheme IX [extracellular] => ADP [cytoplasm] + phosphate [cytoplasm] + protoheme IX [cytoplasm]
   Genes: 1_PFLU5228 and 1_PFLU5227 and 1_PFLU5229

122. cytochrome C biogenesis ATP-binding export protein, EC 3.6.3.41
   ATP [cytoplasm] + H2O [cytoplasm] + protoheme IX [cytoplasm] => ADP [cytoplasm] + phosphate [cytoplasm] + protoheme IX [extracellular]
   Genes: 1_PFLU1758

123. Czc complex; cobalt transport out via antiport
   Co2+ [cytoplasm] + H+ [extracellular] => Co2+ [extracellular] + H+ [cytoplasm]
   Genes: 1_PFLU0696 and 1_PFLU0697 and 1_PFLU0698 and 1_PFLU0699

124. MgtE; cobalt transport in via permease (no H+)
   Co2+ [extracellular] => Co2+ [cytoplasm]
   Genes: 1_PFLU4745

125. Succinate efflux; DctA
   H+ [cytoplasm] + succinate [cytoplasm] => H+ [extracellular] + succinate [extracellular]
   Genes: 1_PFLU4717

126. DctA; citrate and C4-dicarboxylic acids transport protein (DAACS family)__DctA2; citrate and C4-dicarboxylic acids transport protein (DAACS family)
   2 H+ [extracellular] + succinate [extracellular] => 2 H+ [cytoplasm] + succinate [cytoplasm]
   Genes: (1_PFLU4717) or (1_PFLU3500)

Genes: 1_PFLU2713, 1_PFLU5854, 1_PFLU5855, 1_PFLU5857, 1_PFLU3303, 1_PFLU4337, 1_PFLU0315, 1_PFLU2264, 1_PFLU5028, 1_PFLU0806, 1_PFLU0804, 1_PFLU5040, 1_PFLU4717, 1_PFLU3500, 1_PFLU1368, 1_PFLU4955, 1_PFLU1747, 1_PFLU5952, 1_PFLU2327, 1_PFLU4088, 1_PFLU4089, 1_PFLU4090, 1_PFLU4091, 1_PFLU0812, 1_PFLU0813, 1_PFLU0814, 1_PFLU0815, 1_PFLU5683, 1_PFLU0246, 1_PFLU0245, 1_PFLU0244, 1_PFLU0068, 1_PFLU0069, 1_PFLU0070, 1_PFLU0239, 1_PFLU0238, 1_PFLU0237, 1_PFLU0527, 1_PFLU0528, 1_PFLU0590, 1_PFLU0591, 1_PFLU0592, 1_PFLU1346, 1_PFLU1342, 1_PFLU1343, 1_PFLU1344, 1_PFLU1345, 1_PFLU4684, 1_PFLU4682, 1_PFLU4683, 1_PFLU1307, 1_PFLU1308, 1_PFLU0229, 1_PFLU0227, 1_PFLU0228, 1_PFLU0230, 1_PFLU1139, 1_PFLU1136, 1_PFLU1137, 1_PFLU1138, 1_PFLU1000, 1_PFLU1001, 1_PFLU1002, 1_PFLU1003, 1_PFLU3584, 1_PFLU3582, 1_PFLU3583, 1_PFLU4761, 1_PFLU4763, 1_PFLU4764, 1_PFLU4765, 1_PFLU5633, 1_PFLU5634, 1_PFLU5635, 1_PFLU5636, 1_PFLU0363, 1_PFLU0362, 1_PFLU0364, 1_PFLU0365, 1_PFLU0368, 1_PFLU0314, 1_PFLU0313, 1_PFLU0311, 1_PFLU0312, 1_PFLU0588, 1_PFLU0584, 1_PFLU0585, 1_PFLU0586, 1_PFLU0587, 1_PFLU0554, 1_PFLU0553, 1_PFLU0551, 1_PFLU0552, 1_PFLU0555, 1_PFLU0556, 1_PFLU3855, 1_PFLU3853, 1_PFLU3852, 1_PFLU3854, 1_PFLU3856, 1_PFLU3423, 1_PFLU3421, 1_PFLU3420, 1_PFLU3422, 1_PFLU2592, 1_PFLU2935, 1_PFLU5680, 1_PFLU5681, 1_PFLU5682, 1_PFLU4652, 1_PFLU6044, 1_PFLU6048, 1_PFLU6045, 1_PFLU6046, 1_PFLU6047, 1_PFLU6049, 1_PFLU3315, 1_PFLU3316, 1_PFLU3317, 1_PFLU3318, 1_PFLU5228, 1_PFLU5227, 1_PFLU5229, 1_PFLU0255, 1_PFLU0254, 1_PFLU0253, 1_PFLU0190, 1_PFLU0187, 1_PFLU0188, 1_PFLU0189, 1_PFLU1796, 1_PFLU1797, 1_PFLU1798, 1_PFLU0076, 1_PFLU0073, 1_PFLU0074, 1_PFLU4842, 1_PFLU4843, 1_PFLU4844, 1_PFLU4845, 1_PFLU4846, 1_PFLU0668, 1_PFLU1908, 1_PFLU2490, 1_PFLU0249, 1_PFLU1489, 1_PFLU3061, 1_PFLU3062, 1_PFLU0696, 1_PFLU0697, 1_PFLU0698, 1_PFLU0699, 1_PFLU4745, 1_PFLU4219, 1_PFLU4220, 1_PFLU4221, 1_PFLU2111, 1_PFLU2013, 1_PFLU3375, 1_PFLU5278, 1_PFLU4156, 1_PFLU3119, 1_PFLU3118, 1_PFLU3117, 1_PFLU4158, 1_PFLU4159, 1_PFLU4160, 1_PFLU3728, 1_PFLU3727, 1_PFLU3726, 1_PFLU3994, 1_PFLU3995, 1_PFLU3996, 1_PFLU2298, 1_PFLU2299, 1_PFLU2300, 1_PFLU2355, 1_PFLU4810, 1_PFLU5180, 1_PFLU0695, 1_PFLU1143, 1_PFLU3383, 1_PFLU3438, 1_PFLU1332, 1_PFLU1759, 1_MERC, 1_PFLU3651, 1_PFLU1678, 1_PFLU1677, 1_PFLU1676, 1_PFLU1204, 1_PFLU0445, 1_PFLU2448, 1_PFLU0015, 1_PFLU3865, 1_PFLU3866, 1_PFLU3867, 1_PFLU3868, 1_PFLU6058, 1_PFLU4890, 1_PFLU0093, 1_PFLU4294, 1_PFLU2617, 1_PFLU2618, 1_PFLU2619, 1_PFLU2620, 1_PFLU2943, 1_PFLU1825, 1_PFLU4870, 1_PFLU5197, 1_PFLU1674, 1_PFLU1103, 1_PFLU1034, 1_PFLU3490, 1_PFLU1868, 1_PFLU1869, 1_PFLU1871, 1_PFLU1873, 1_PFLU5735, 1_PFLU5736, 1_PFLU2742, 1_PFLU2743, 1_PFLU2744, 1_PFLU2745, 1_PFLU2957, 1_PFLU2178, 1_PFLU2179, 1_PFLU4350, 1_PFLU2759, 1_PFLU2457, 1_PFLU2969, 1_PFLU2970, 1_PFLU2971, 1_PFLU0452, 1_PFLU2807, 1_PFLU4609, 1_PFLU4607, 1_PFLU2637, 1_PFLU6124, 1_PFLU6123, 1_PFLU6122, 1_PFLU6121, 1_PFLU6120, 1_PFLU6119, 1_PFLU6118, 1_PFLU6117, 1_PFLU6125, 1_PFLU4794, 1_PFLU1359, 1_PFLU5819, 1_PFLU1779, 1_PFLU1778, 1_PFLU1777, 1_PFLU1785, 1_PFLU1786, 1_PFLU1362, 1_PFLU1028, 1_PFLU1758, 1_PFLU5565, 1_PFLU5566, 1_PFLU5567, 1_PFLU5568, 1_PFLU2564, 1_PFLU5845, 1_PFLU5844, 1_PFLU5841, 1_PFLU5842, 1_PFLU5843, 1_PFLU5893, 1_PFLU5182, 1_PFLU5163, 1_PFLU3956, 1_PFLU3957, 1_PFLU3958, 1_PFLU3959, 1_PFLU4355, 1_PFLU0898, 1_PFLU0673, 1_PFLU4616